Model Exported from COBRA Toolbox (emilpaulitz/PCM): MetaCyc:putrescine biosynthesis I
Organism: an organism or community that the file does not name
3 reactions and 3 genes.

- L-Arginine + 1.92361 prot_Q9SI64 -> Agmatine + CO2, carbon dioxide in the chloroplast. L-arginine carboxy-lyase (agmatine-forming) (EC 4.1.1.19), encoded by At2g16500. Imported from aragem model, gpr from Uniprot
- H2O, water + Agmatine + 3.51667 prot_Q9ZPF5 -> Urea + Putrescine in the chloroplast. agmatine amidinohydrolase (EC 3.5.3.11), encoded by At4g08870. Imported from aragem model, gpr from Uniprot
- L-Arginine + 1.94997 prot_O23141 -> Agmatine + CO2, carbon dioxide in the chloroplast. L-arginine carboxy-lyase (agmatine-forming) (EC 4.1.1.19), encoded by At4g34710. Imported from aragem model, gpr from Uniprot